One subsystem of KBase model GCF_000815025.1, a genome-scale metabolic model of Coxiella endosymbiont of Amblyomma americanum: 13 reactions and 5 genes.
The model file names no subsystems; reactions are grouped by the subsystem or pathway that their identifiers have in BiGG, VMH, KEGG or MetaCyc, so a group may be only a fragment of its pathway.

- Dihydrolipoamide + Isobutyryl-CoA ⇌ CoA + S-(2-Methylpropionyl)-dihydrolipoamide in the cytosol. 2-methylpropanoyl-CoA:enzyme N6-(dihydrolipoyl)lysine S-(2-methylpropanoyl)transferase (EC 2.3.1.168), encoded by Z664_RS00935. KEGG R02662.
- Lipoamide + 2-Methyl-1-hydroxypropyl-TPP ⇌ TPP + S-(2-Methylpropionyl)-dihydrolipoamide in the cytosol. rxn07431 (EC 1.2.4.4), encoded by Z664_RS00945 and Z664_RS00940. KEGG R07600.
- TPP + H+ + 3MOP → CO2 + 2-Methyl-1-hydroxybutyl-TPP in the cytosol. rxn07434 (EC 1.2.4.4), encoded by Z664_RS00945 and Z664_RS00940. KEGG R07603.
- Lipoamide + 2-Methyl-1-hydroxybutyl-TPP ⇌ TPP + S-(2-Methylbutanoyl)-dihydrolipoamide-E in the cytosol. rxn07435 (EC 1.2.4.4), encoded by Z664_RS00945 and Z664_RS00940. KEGG R07604.
- Lipoamide + 3-Methyl-1-hydroxybutyl-TPP ⇌ TPP + S-(3-Methylbutanoyl)-dihydrolipoamide-E in the cytosol. rxn07433 (EC 1.2.4.4), encoded by Z664_RS00945 and Z664_RS00940. KEGG R07602.
- TPP + H+ + 3-Methyl-2-oxobutanoate → CO2 + 2-Methyl-1-hydroxypropyl-TPP in the cytosol. rxn07430 (EC 1.2.4.4), encoded by Z664_RS00945 and Z664_RS00940. KEGG R07599.
- TPP + H+ + 4MOP ⇌ CO2 + 3-Methyl-1-hydroxybutyl-TPP in the cytosol. rxn07432 (EC 1.2.4.4), encoded by Z664_RS00945 and Z664_RS00940. KEGG R07601.
- Dihydrolipoamide + Isovaleryl-CoA ⇌ CoA + S-(3-Methylbutanoyl)-dihydrolipoamide-E in the cytosol. 3-methylbutanoyl-CoA:enzyme N6-(dihydrolipoyl)lysine S-(3-methylbutanoyl)transferase (EC 2.3.1.168), encoded by Z664_RS00935. KEGG R04097.
- Dihydrolipoamide + 2-Methylbutyryl-CoA ⇌ CoA + S-(2-Methylbutanoyl)-dihydrolipoamide-E in the cytosol. (S)-2-methylbutanoyl-CoA:enzyme N6-(dihydrolipoyl)lysine S-(2-methylbutanoyl)transferase (EC 2.3.1.168), encoded by Z664_RS00935. KEGG R03174.
- H2O + NAD + L-Valine ⇌ NADH + NH3 + H+ + 3-Methyl-2-oxobutanoate in the cytosol. L-Valine:NAD+ oxidoreductase(deaminating) (EC 1.4.1.-, 1.4.1.23, 1.4.1.9), encoded by Z664_RS00950. KEGG R01434.
- H2O + NAD + L-Leucine ⇌ NADH + NH3 + H+ + 4MOP in the cytosol. L-leucine:NAD+ oxidoreductase(deaminating) (EC 1.4.1.9), encoded by Z664_RS00950. KEGG R01088.
- ATP + H2CO3 + Dimethylacryloyl-CoA ⇌ ADP + Phosphate + H+ + 3-Methylglutaconyl-CoA in the cytosol. 3-Methylcrotonoyl-CoA:carbon-dioxide ligase (ADP-forming) (EC 6.4.1.4), encoded by Z664_RS02460. KEGG R04138.
- HMG-CoA → H2O + 3-Methylglutaconyl-CoA in the cytosol. (S)-3-Hydroxy-3-methylglutaryl-CoA hydro-lyase (trans-3-methylglutaconyl-CoA-forming) (EC 4.2.1.18), no gene assigned. KEGG R02085.

Subsystem: Valine, leucine and isoleucine degradation